Reactions with no subsystem in an organism or community that the file does not name (part 38 of 38)
Subsystem of metacyc_16_0_correct_with_REVERSE (sthiele/pyasp), a genome-scale metabolic model of an organism or community that the file does not name. It holds 8224 reactions.

reaction | equation | compartment | EC | gene rule | PMID
_3.4.21.38-RXN_REVERSE: 3.4.21.38-RXN_REVERSE | a factor VIIa: -> a factor VII: | CCO-CYTOSOL | - | - | -
_3.4.21.41-RXN: 3.4.21.41-RXN | complement subcomponent C1s: <-> activated complement subcomponent C1s: | CCO-CYTOSOL | - | - | -
_3.4.21.41-RXN_REVERSE: 3.4.21.41-RXN_REVERSE | activated complement subcomponent C1s: -> complement subcomponent C1s: | CCO-CYTOSOL | - | - | -
_3.4.21.43-RXN: 3.4.21.43-RXN | a complement 5 alpha chain: <-> a C5a anaphylatoxin: + a complement C5 alpha+ chain: | CCO-CYTOSOL | - | - | -
_3.4.21.47-RXN: 3.4.21.47-RXN | a complement 5 alpha chain: <-> a C5a anaphylatoxin: + a complement C5 alpha+ chain: | CCO-CYTOSOL | - | - | -
_3.4.21.43-RXN_REVERSE: 3.4.21.43-RXN_REVERSE | a complement C5 alpha+ chain: + a C5a anaphylatoxin: -> a complement 5 alpha chain: | CCO-CYTOSOL | - | - | -
_3.4.21.47-RXN_REVERSE: 3.4.21.47-RXN_REVERSE | a complement C5 alpha+ chain: + a C5a anaphylatoxin: -> a complement 5 alpha chain: | CCO-CYTOSOL | - | - | -
_3.4.21.110-RXN: 3.4.21.110-RXN | a C5a anaphylatoxin: <-> a cleaved C5a anaphylatoxin (inactivated): | CCO-CYTOSOL | - | - | -
_3.4.21.110-RXN_REVERSE: 3.4.21.110-RXN_REVERSE | a cleaved C5a anaphylatoxin (inactivated): -> a C5a anaphylatoxin: | CCO-CYTOSOL | - | - | -
_3.4.21.45-RXN: 3.4.21.45-RXN | complement component protein C4b: <-> complement component protein C4c: + complement component protein C4d: | CCO-CYTOSOL | - | - | -
_3.4.21.45-RXN_REVERSE: 3.4.21.45-RXN_REVERSE | complement component protein C4c: + complement component protein C4d: -> complement component protein C4b: | CCO-CYTOSOL | - | - | -
_3.4.21.104-RXN: 3.4.21.104-RXN | complement component protein C4: <-> complement component protein C4a: + complement component protein C4b: | CCO-CYTOSOL | - | - | -
_3.4.21.42-RXN: 3.4.21.42-RXN | complement component protein C4: <-> complement component protein C4a: + complement component protein C4b: | CCO-CYTOSOL | - | - | -
_3.4.21.104-RXN_REVERSE: 3.4.21.104-RXN_REVERSE | complement component protein C4b: + complement component protein C4a: -> complement component protein C4: | CCO-CYTOSOL | - | - | -
_3.4.21.42-RXN_REVERSE: 3.4.21.42-RXN_REVERSE | complement component protein C4b: + complement component protein C4a: -> complement component protein C4: | CCO-CYTOSOL | - | - | -
_3.4.21.46-RXN: 3.4.21.46-RXN | complement factor B: <-> complement factor Ba: + complement factor Bb: | CCO-CYTOSOL | - | - | -
_3.4.21.46-RXN_REVERSE: 3.4.21.46-RXN_REVERSE | complement factor Ba: + complement factor Bb: -> complement factor B: | CCO-CYTOSOL | - | - | -
_3.4.21.54-RXN: 3.4.21.54-RXN | a synthetic tetradecapeptide renin substrate: <-> angiotensin I: C62H91N17O14 + a cleaved synthetic tetradecapeptide renin: | CCO-CYTOSOL | - | - | -
_3.4.23.15-RXN: 3.4.23.15-RXN | an angiotensinogen: <-> angiotensin I: C62H91N17O14 + a cleaved angiotensinogen: | CCO-CYTOSOL | - | - | -
_3.4.23.15-RXN_REVERSE: 3.4.23.15-RXN_REVERSE | angiotensin I: C62H91N17O14 + a cleaved angiotensinogen: -> an angiotensinogen: | CCO-CYTOSOL | - | - | -
_3.4.21.54-RXN_REVERSE: 3.4.21.54-RXN_REVERSE | a cleaved synthetic tetradecapeptide renin: + angiotensin I: C62H91N17O14 -> a synthetic tetradecapeptide renin substrate: | CCO-CYTOSOL | - | - | -
_3.4.21.68-RXN: 3.4.21.68-RXN | plasminogen: <-> a plasmin: | CCO-CYTOSOL | - | - | -
_3.4.21.73-RXN: 3.4.21.73-RXN | plasminogen: <-> a plasmin: | CCO-CYTOSOL | - | - | -
_3.4.21.73-RXN_REVERSE: 3.4.21.73-RXN_REVERSE | a plasmin: -> plasminogen: | CCO-CYTOSOL | - | - | -
_3.4.21.68-RXN_REVERSE: 3.4.21.68-RXN_REVERSE | a plasmin: -> plasminogen: | CCO-CYTOSOL | - | - | -
_3.4.21.72-RXN: 3.4.21.72-RXN | immunoglobulin A: <-> fragments of immunoglobulin A: | CCO-CYTOSOL | - | - | -
_3.4.21.72-RXN_REVERSE: 3.4.21.72-RXN_REVERSE | fragments of immunoglobulin A: -> immunoglobulin A: | CCO-CYTOSOL | - | - | -
_3.4.21.75-RXN: 3.4.21.75-RXN | protein precursor: <-> mature protein: | CCO-CYTOSOL | - | - | -
_3.4.24.59-RXN: 3.4.24.59-RXN | mitochondrial intermediate protein: <-> N-terminal octapeptide: + mature protein: | CCO-CYTOSOL | - | - | -
_3.4.24.59-RXN_REVERSE: 3.4.24.59-RXN_REVERSE | mature protein: + N-terminal octapeptide: -> mitochondrial intermediate protein: | CCO-CYTOSOL | - | - | -
_3.4.21.75-RXN_REVERSE: 3.4.21.75-RXN_REVERSE | mature protein: -> protein precursor: | CCO-CYTOSOL | - | - | -
_3.4.21.77-RXN: 3.4.21.77-RXN | semenogelin-1: <-> fragments of semenogelin-1: | CCO-CYTOSOL | - | - | -
_3.4.21.77-RXN_REVERSE: 3.4.21.77-RXN_REVERSE | fragments of semenogelin-1: -> semenogelin-1: | CCO-CYTOSOL | - | - | -
_3.4.21.84-RXN: 3.4.21.84-RXN | limulus clotting factor B: <-> activated factor B: | CCO-CYTOSOL | - | - | -
_3.4.21.84-RXN_REVERSE: 3.4.21.84-RXN_REVERSE | activated factor B: -> limulus clotting factor B: | CCO-CYTOSOL | - | - | -
_3.4.21.85-RXN: 3.4.21.85-RXN | limulus proclotting enzyme: <-> active clotting enzyme: | CCO-CYTOSOL | - | - | -
_3.4.21.85-RXN_REVERSE: 3.4.21.85-RXN_REVERSE | active clotting enzyme: -> limulus proclotting enzyme: | CCO-CYTOSOL | - | - | -
_3.4.21.88-RXN: 3.4.21.88-RXN | repressor LexA: <-> cleaved repressor LexA: | CCO-CYTOSOL | - | - | -
_3.4.21.88-RXN_REVERSE: 3.4.21.88-RXN_REVERSE | cleaved repressor LexA: -> repressor LexA: | CCO-CYTOSOL | - | - | -
_3.4.21.9-RXN: 3.4.21.9-RXN | trypsinogen: <-> trypsin: | CCO-CYTOSOL | - | - | -
_3.4.21.9-RXN_REVERSE: 3.4.21.9-RXN_REVERSE | trypsin: -> trypsinogen: | CCO-CYTOSOL | - | - | -
_3.4.21.90-RXN: 3.4.21.90-RXN | togavirus structural polyprotein: <-> cleaved togavirus structural polyprotein: | CCO-CYTOSOL | - | - | -
_3.4.21.90-RXN_REVERSE: 3.4.21.90-RXN_REVERSE | cleaved togavirus structural polyprotein: -> togavirus structural polyprotein: | CCO-CYTOSOL | - | - | -
_3.4.21.91-RXN: 3.4.21.91-RXN | flavivirus polyprotein: <-> cleaved flavivirus polyprotein: | CCO-CYTOSOL | - | - | -
_3.4.21.91-RXN_REVERSE: 3.4.21.91-RXN_REVERSE | cleaved flavivirus polyprotein: -> flavivirus polyprotein: | CCO-CYTOSOL | - | - | -
_3.4.21.98-RXN: 3.4.21.98-RXN | viral precursor polyprotein: <-> viral precursor polyprotein fragments: | CCO-CYTOSOL | - | - | -
_3.4.21.98-RXN_REVERSE: 3.4.21.98-RXN_REVERSE | viral precursor polyprotein fragments: -> viral precursor polyprotein: | CCO-CYTOSOL | - | - | -
_3.4.21.105-RXN: 3.4.21.105-RXN | type-1 transmemberane domains: <-> cleaved type-1 transmemberane domains: | CCO-CYTOSOL | - | - | -
_3.4.21.105-RXN_REVERSE: 3.4.21.105-RXN_REVERSE | cleaved type-1 transmemberane domains: -> type-1 transmemberane domains: | CCO-CYTOSOL | - | - | -
_3.4.21.113-RXN: 3.4.21.113-RXN | an NS3-NS4A-NS4B-NS5A-NS5B-polyprotein: <-> an NS5B protein: + an NS5A protein: + an NS4B protein: + an NS4A protein: + an NS3 polyprotein peptidase: | CCO-CYTOSOL | - | - | -
_3.4.21.113-RXN_REVERSE: 3.4.21.113-RXN_REVERSE | an NS4A protein: + an NS5A protein: + an NS5B protein: + an NS4B protein: + an NS3 polyprotein peptidase: -> an NS3-NS4A-NS4B-NS5A-NS5B-polyprotein: | CCO-CYTOSOL | - | - | -
_3.4.21.114-RXN: 3.4.21.114-RXN | an Equine arteritis virus replicase polyprotein 1ab: <-> an Equine arteritis virus non-structural protein 8: + an Equine arteritis virus non-structural protein 7: + an Equine arteritis virus non-structural protein 6: + an Equine arteritis virus non-structural protein 5: + an Equine arteritis virus non-structural protein 12: + an Equine arteritis virus non-structural protein 11: + an Equine arteritis virus RNA-directed RNA polymerase: + an Equine arteritis virus helicase: | CCO-CYTOSOL | - | - | -
_3.4.21.114-RXN_REVERSE: 3.4.21.114-RXN_REVERSE | an Equine arteritis virus non-structural protein 6: + an Equine arteritis virus non-structural protein 11: + an Equine arteritis virus non-structural protein 5: + an Equine arteritis virus non-structural protein 8: + an Equine arteritis virus non-structural protein 7: + an Equine arteritis virus RNA-directed RNA polymerase: + an Equine arteritis virus non-structural protein 12: + an Equine arteritis virus helicase: -> an Equine arteritis virus replicase polyprotein 1ab: | CCO-CYTOSOL | - | - | -
RXN-8706: equine arterivirus serine peptidase | an Equine arteritis virus replicase polyprotein 1a: <-> an Equine arteritis virus non-structural protein 12: + an Equine arteritis virus non-structural protein 11: + an Equine arteritis virus RNA-directed RNA polymerase: + an Equine arteritis virus helicase: | CCO-CYTOSOL | - | - | -
RXN-8706_REVERSE | an Equine arteritis virus non-structural protein 11: + an Equine arteritis virus RNA-directed RNA polymerase: + an Equine arteritis virus non-structural protein 12: + an Equine arteritis virus helicase: -> an Equine arteritis virus replicase polyprotein 1a: | CCO-CYTOSOL | - | - | -
_3.4.21.115-RXN: 3.4.21.115-RXN | an IPNV structural polyprotein pVP2-VP4-VP3: <-> an IPNV protease VP4: + an IPNV capsid assembly protein VP3: + an IPNV capsid protein pVP2: | CCO-CYTOSOL | - | - | -
_3.4.21.115-RXN_REVERSE: 3.4.21.115-RXN_REVERSE | an IPNV capsid assembly protein VP3: + an IPNV protease VP4: + an IPNV capsid protein pVP2: -> an IPNV structural polyprotein pVP2-VP4-VP3: | CCO-CYTOSOL | - | - | -
_3.4.21.116-RXN: 3.4.21.116-RXN | a SpoIVB peptidase Precursor: <-> a SpoIVB peptidase: | CCO-CYTOSOL | - | - | -
_3.4.21.116-RXN_REVERSE: 3.4.21.116-RXN_REVERSE | a SpoIVB peptidase: -> a SpoIVB peptidase Precursor: | CCO-CYTOSOL | - | - | -
_3.4.21.119-RXN: 3.4.21.119-RXN | a renin-2 precursor: <-> a renin-2 light chain: + a renin-2 heavy chain: | CCO-CYTOSOL | - | - | -
_3.4.21.119-RXN_REVERSE: 3.4.21.119-RXN_REVERSE | a renin-2 heavy chain: + a renin-2 light chain: -> a renin-2 precursor: | CCO-CYTOSOL | - | - | -
RXN-7940: MASP-2 | complement component protein C2: <-> complement component protein C2a: + complement component protein C2b: | CCO-CYTOSOL | - | - | -
RXN-7943: MASP-2 | complement component protein C2: <-> complement component protein C2a: + complement component protein C2b: | CCO-CYTOSOL | - | - | -
RXN-7940_REVERSE | complement component protein C2b: + complement component protein C2a: -> complement component protein C2: | CCO-CYTOSOL | - | - | -
RXN-7943_REVERSE | complement component protein C2b: + complement component protein C2a: -> complement component protein C2: | CCO-CYTOSOL | - | - | -
RXN-10789: Hageman factor (activated) | a factor XI: <-> a factor XIa: | CCO-CYTOSOL | - | - | -
RXN-10789_REVERSE | a factor XIa: -> a factor XI: | CCO-CYTOSOL | - | - | -
RXN0-3182[CCO-PERI-BAC]-POLYPEPTIDE//POLYPEPTIDE.39. | a polypeptide: <-> 2 a polypeptide: | CCO-PERI-BAC | - | - | -
RXN0-3182[CCO-PERI-BAC]-POLYPEPTIDE//POLYPEPTIDE.39._REVERSE | 2 a polypeptide: -> a polypeptide: | CCO-PERI-BAC | - | - | -
RXN-12909: C3b inactivator | complement component protein C3b: <-> complement component protein C3c: + complement component protein C3d: | CCO-CYTOSOL | - | - | -
RXN-12909_REVERSE | complement component protein C3d: + complement component protein C3c: -> complement component protein C3b: | CCO-CYTOSOL | - | - | -
_3.4.22.14-RXN: 3.4.22.14-RXN | kiwellin: <-> kissper: + kith: | CCO-CYTOSOL | - | - | -
_3.4.22.14-RXN_REVERSE: 3.4.22.14-RXN_REVERSE | kissper: + kith: -> kiwellin: | CCO-CYTOSOL | - | - | -
_3.4.22.24-RXN: 3.4.22.24-RXN | larger subunit of tyrosine aminotransferase: <-> smaller subunit of tyrosine aminotransferase: | CCO-CYTOSOL | - | - | -
_3.4.22.24-RXN_REVERSE: 3.4.22.24-RXN_REVERSE | smaller subunit of tyrosine aminotransferase: -> larger subunit of tyrosine aminotransferase: | CCO-CYTOSOL | - | - | -
_3.4.22.28-RXN: 3.4.22.28-RXN | poliovirus polyprotein: <-> poliovirus polyprotein fragment: | CCO-CYTOSOL | - | - | -
_3.4.22.28-RXN_REVERSE: 3.4.22.28-RXN_REVERSE | poliovirus polyprotein fragment: -> poliovirus polyprotein: | CCO-CYTOSOL | - | - | -
_3.4.22.29-RXN: 3.4.22.29-RXN | picornavirus polyprotein: <-> picornavirus polyprotein fragment: | CCO-CYTOSOL | - | - | -
_3.4.22.29-RXN_REVERSE: 3.4.22.29-RXN_REVERSE | picornavirus polyprotein fragment: -> picornavirus polyprotein: | CCO-CYTOSOL | - | - | -
_3.4.22.36-RXN: 3.4.22.36-RXN | pro-interleukin-1beta: <-> mature pro-interleukin-1beta: | CCO-CYTOSOL | - | - | -
_3.4.22.36-RXN_REVERSE: 3.4.22.36-RXN_REVERSE | mature pro-interleukin-1beta: -> pro-interleukin-1beta: | CCO-CYTOSOL | - | - | -
_3.4.22.40-RXN: 3.4.22.40-RXN | a bleomycin: <-> a deamido-bleomycin: | CCO-CYTOSOL | - | - | -
_3.4.22.40-RXN_REVERSE: 3.4.22.40-RXN_REVERSE | a deamido-bleomycin: -> a bleomycin: | CCO-CYTOSOL | - | - | -
_3.4.22.44-RXN: 3.4.22.44-RXN | potyvirus polyprotein: <-> potyvirus polyprotein fragments: | CCO-CYTOSOL | - | - | -
_3.4.22.44-RXN_REVERSE: 3.4.22.44-RXN_REVERSE | potyvirus polyprotein fragments: -> potyvirus polyprotein: | CCO-CYTOSOL | - | - | -
_3.4.22.66-RXN: 3.4.22.66-RXN | a Norovirus ORF1 protein: <-> a protein p48: + an NTPase: + a protein p22: + a 3C-like protease: + an RNA-directed RNA polymerase: | CCO-CYTOSOL | - | - | -
_3.4.22.66-RXN_REVERSE: 3.4.22.66-RXN_REVERSE | an NTPase: + a 3C-like protease: + a protein p48: + an RNA-directed RNA polymerase: + a protein p22: -> a Norovirus ORF1 protein: | CCO-CYTOSOL | - | - | -
_3.4.22.68-RXN: 3.4.22.68-RXN | a small ubiquitin-like modifier (SUMO) propeptide: <-> a mature small ubiquitin-like modifier (SUMO) peptide: | CCO-CYTOSOL | - | - | -
_3.4.22.68-RXN_REVERSE: 3.4.22.68-RXN_REVERSE | a mature small ubiquitin-like modifier (SUMO) peptide: -> a small ubiquitin-like modifier (SUMO) propeptide: | CCO-CYTOSOL | - | - | -
RXN-11138: 3C-like protease | a protein with sequence TSAVLQSGFRK-NH2: <-> a protein with-sequence TSAVLQ: + a protein with sequence SGFRK-NH2: | CCO-CYTOSOL | - | - | -
RXN-11138_REVERSE | a protein with sequence SGFRK-NH2: + a protein with-sequence TSAVLQ: -> a protein with sequence TSAVLQSGFRK-NH2: | CCO-CYTOSOL | - | - | -
RXN-11144: 3C-like protease | a protein with sequence SGVTFQGKFKK: <-> a protein with sequence SGVFTQ: + a protein with sequence GKFKK: | CCO-CYTOSOL | - | - | -
RXN-11144_REVERSE | a protein with sequence SGVFTQ: + a protein with sequence GKFKK: -> a protein with sequence SGVTFQGKFKK: | CCO-CYTOSOL | - | - | -
_3.4.23.17-RXN: 3.4.23.17-RXN | prohormone: <-> a hormone: | CCO-CYTOSOL | - | - | -
_3.4.23.17-RXN_REVERSE: 3.4.23.17-RXN_REVERSE | a hormone: -> prohormone: | CCO-CYTOSOL | - | - | -
_3.4.23.36-RXN: 3.4.23.36-RXN | a prolipoprotein: <-> apolipoprotein: + signal peptide: | CCO-CYTOSOL | - | - | -
_3.4.23.36-RXN_REVERSE: 3.4.23.36-RXN_REVERSE | signal peptide: + apolipoprotein: -> a prolipoprotein: | CCO-CYTOSOL | - | - | -
RXN-11697: ASP1 | a beta-amyloid precursor protein: <-> a beta-cleaved soluble APP peptide: + a beta-cleaved C-terminal membrane-associated APP peptide: | CCO-CYTOSOL | - | - | -
RXN-11701: ASP1 | a beta-amyloid precursor protein: <-> a beta-cleaved soluble APP peptide: + a beta-cleaved C-terminal membrane-associated APP peptide: | CCO-CYTOSOL | - | - | -
RXN-11701_REVERSE | a beta-cleaved C-terminal membrane-associated APP peptide: + a beta-cleaved soluble APP peptide: -> a beta-amyloid precursor protein: | CCO-CYTOSOL | - | - | -
RXN-11697_REVERSE | a beta-cleaved C-terminal membrane-associated APP peptide: + a beta-cleaved soluble APP peptide: -> a beta-amyloid precursor protein: | CCO-CYTOSOL | - | - | -
RXN-11145: HERV K10 endopeptidase | an authentic SQNY-PIVQ cleavage site: <-> a mature P17 matrix: + a p24 capsid protein: | CCO-CYTOSOL | - | - | -
RXN-11145_REVERSE | a p24 capsid protein: + a mature P17 matrix: -> an authentic SQNY-PIVQ cleavage site: | CCO-CYTOSOL | - | - | -
RXN0-3364: HycE processing protein | a precursor of large subunit of hydrogenase 3: <-> a C terminal 32 aminoacid peptide: + a large subunit of hydrogenase 3: | CCO-CYTOSOL | - | - | -
RXN0-3364_REVERSE | a C terminal 32 aminoacid peptide: + a large subunit of hydrogenase 3: -> a precursor of large subunit of hydrogenase 3: | CCO-CYTOSOL | - | - | -
_3.4.24.13-RXN: 3.4.24.13-RXN | immunoglobulin IgA1: <-> fragments of immunoglobulin IgA1: | CCO-CYTOSOL | - | - | -
_3.4.24.13-RXN_REVERSE: 3.4.24.13-RXN_REVERSE | fragments of immunoglobulin IgA1: -> immunoglobulin IgA1: | CCO-CYTOSOL | - | - | -
_3.4.24.14-RXN: 3.4.24.14-RXN | a procollagen: <-> cleaved procollagen: + amino-terminal peptide of procollagen: | CCO-CYTOSOL | - | - | -
_3.4.24.14-RXN_REVERSE: 3.4.24.14-RXN_REVERSE | amino-terminal peptide of procollagen: + cleaved procollagen: -> a procollagen: | CCO-CYTOSOL | - | - | -
_3.4.24.19-RXN: 3.4.24.19-RXN | a procollagen: <-> C-terminal propeptides of procollagen: + cleaved procollagen: | CCO-CYTOSOL | - | - | -
_3.4.24.19-RXN_REVERSE: 3.4.24.19-RXN_REVERSE | C-terminal propeptides of procollagen: + cleaved procollagen: -> a procollagen: | CCO-CYTOSOL | - | - | -
_3.4.24.68-RXN: 3.4.24.68-RXN | synaptobrevin: <-> cleaved synaptobrevin: | CCO-CYTOSOL | - | - | -
_3.4.24.68-RXN_REVERSE: 3.4.24.68-RXN_REVERSE | cleaved synaptobrevin: -> synaptobrevin: | CCO-CYTOSOL | - | - | -
_3.4.24.71-RXN: 3.4.24.71-RXN | big endothelin: <-> endothelin 1: | CCO-CYTOSOL | - | - | -
_3.4.24.71-RXN_REVERSE: 3.4.24.71-RXN_REVERSE | endothelin 1: -> big endothelin: | CCO-CYTOSOL | - | - | -
_3.4.24.75-RXN: 3.4.24.75-RXN | a peptidoglycan with pentaglycine bridge: <-> a fragment of peptidoglycan with cleaved pentaglycine bridge: | CCO-CYTOSOL | - | - | -
_3.4.24.75-RXN_REVERSE: 3.4.24.75-RXN_REVERSE | a fragment of peptidoglycan with cleaved pentaglycine bridge: -> a peptidoglycan with pentaglycine bridge: | CCO-CYTOSOL | - | - | -
_3.4.24.86-RXN: 3.4.24.86-RXN | TNF-alpha precursor: <-> active TNF-alpha: | CCO-CYTOSOL | - | - | -
_3.4.24.86-RXN_REVERSE: 3.4.24.86-RXN_REVERSE | active TNF-alpha: -> TNF-alpha precursor: | CCO-CYTOSOL | - | - | -
RXN-10792: RVV-V | a protein C: <-> an activated protein C: | CCO-CYTOSOL | - | - | -
RXN-10792_REVERSE | an activated protein C: -> a protein C: | CCO-CYTOSOL | - | - | -
RXN-11702: ADAMTS-4 endopeptidase | aggrecan: <-> an aggrecan cleavage product: | CCO-CYTOSOL | - | - | -
RXN-11702_REVERSE | an aggrecan cleavage product: -> aggrecan: | CCO-CYTOSOL | - | - | -
RXN0-2604 | a DNA with unresolved recombinational or Holliday junctions, created by RecA: <-> a DNA segment: | CCO-CYTOSOL | - | - | -
RXN0-5100 | a DNA segment: <-> a DNA segment in reverse orientation: | CCO-CYTOSOL | - | - | -
RXN0-5100_REVERSE | a DNA segment in reverse orientation: -> a DNA segment: | CCO-CYTOSOL | - | - | -
RXN0-2604_REVERSE | a DNA segment: -> a DNA with unresolved recombinational or Holliday junctions, created by RecA: | CCO-CYTOSOL | - | - | -
_4.1.2.29-RXN: 4.1.2.29-RXN | 5-dehydro-2-deoxy-D-gluconate 6-phosphate: C6H8O9P -> malonate semialdehyde: C3H3O3 + dihydroxyacetone phosphate: C3H5O6P | CCO-CYTOSOL | - | - | -
DEOXYRIBODIPYRIMIDINE-PHOTOLYASE-RXN | a DNA cyclobutadipyrimidine: <-> a DNA pair of adjacent pyrimidines: | CCO-CYTOSOL | - | - | -
RXN-10771: (6-4) PHR | (6-4) photoproduct (in DNA): <-> a DNA pair of adjacent pyrimidines: | CCO-CYTOSOL | - | - | -
RXN-10771_REVERSE | a DNA pair of adjacent pyrimidines: -> (6-4) photoproduct (in DNA): | CCO-CYTOSOL | - | - | -
DEOXYRIBODIPYRIMIDINE-PHOTOLYASE-RXN_REVERSE | a DNA pair of adjacent pyrimidines: -> a DNA cyclobutadipyrimidine: | CCO-CYTOSOL | - | - | -
_45__2-METHYLMALATE-DEHYDRATASE-RXN: R-2-METHYLMALATE-DEHYDRATASE-RXN | (R)-citramalate: C5H6O5 -> citraconate: C5H4O4 + H2O: H2O | CCO-CYTOSOL | - | - | -
_3-ISOPROPYLMALISOM-RXN: 3-ISOPROPYLMALISOM-RXN | (2S)-2-isopropylmalate: C7H10O5 -> 2-isopropylmaleate: C7H8O4 + H2O: H2O | CCO-CYTOSOL | - | - | -
_4.2.2.11-RXN: 4.2.2.11-RXN | polysaccharides containing a terminal alpha-L-guluronate group: <-> oligosaccharides with 4-deoxy-alpha-L-erythro-hex-4-enuronosyl end: | CCO-CYTOSOL | - | - | -
_4.2.2.11-RXN_REVERSE: 4.2.2.11-RXN_REVERSE | oligosaccharides with 4-deoxy-alpha-L-erythro-hex-4-enuronosyl end: -> polysaccharides containing a terminal alpha-L-guluronate group: | CCO-CYTOSOL | - | - | -
_4.2.2.12-RXN: 4.2.2.12-RXN | xanthan: <-> oligosaccharide with 4-deoxy-alpha-L-threo-hex-4-enuronosyl end: + pyruvylate mannose: | CCO-CYTOSOL | - | - | -
_4.2.2.12-RXN_REVERSE: 4.2.2.12-RXN_REVERSE | oligosaccharide with 4-deoxy-alpha-L-threo-hex-4-enuronosyl end: + pyruvylate mannose: -> xanthan: | CCO-CYTOSOL | - | - | -
_4.2.2.14-RXN: 4.2.2.14-RXN | (1,4)-beta-D-glucuronan: <-> an oligosaccharides with 4-deoxy-beta-D-gluc-4-enuronosyl end: + (1,4)-beta-D-glucuronan: | CCO-CYTOSOL | - | - | -
_4.2.2.14-RXN_REVERSE: 4.2.2.14-RXN_REVERSE | an oligosaccharides with 4-deoxy-beta-D-gluc-4-enuronosyl end: + (1,4)-beta-D-glucuronan: -> (1,4)-beta-D-glucuronan: | CCO-CYTOSOL | - | - | -
_4.2.2.15-RXN: 4.2.2.15-RXN | an N-acetylneuraminate glycoside: <-> 2,7-anhydro-alpha-N-acetylneuraminate: C11H16NO8 + an alpha-sialyl group: | CCO-CYTOSOL | - | - | -
_4.2.2.15-RXN_REVERSE: 4.2.2.15-RXN_REVERSE | 2,7-anhydro-alpha-N-acetylneuraminate: C11H16NO8 + an alpha-sialyl group: -> an N-acetylneuraminate glycoside: | CCO-CYTOSOL | - | - | -
_4.2.2.20-RXN: 4.2.2.20-RXN | chondroitin sulfate A: -> 4-deoxy-beta-D-gluc-4-enuronosyl-(1,3)-N-acetyl-D-galactosamine 4-sulfate: C14H19NO14S | CCO-CYTOSOL | - | - | -
_4.2.2.21-RXN: 4.2.2.21-RXN | chondroitin sulfate A: -> chondroitin sulfate A: + 4-deoxy-beta-D-gluc-4-enuronosyl-(1,3)-N-acetyl-D-galactosamine 4-sulfate: C14H19NO14S | CCO-CYTOSOL | - | - | -
_4.2.2.5-RXN: 4.2.2.5-RXN | chondroitin sulfate A: -> 4-deoxy-beta-D-gluc-4-enuronosyl-(1,3)-N-acetyl-D-galactosamine 4-sulfate: C14H19NO14S | CCO-CYTOSOL | - | - | -
RXN0-2601 | a damaged DNA pyrimidine: <-> a DNA containing a apyrimidinic site: | CCO-CYTOSOL | - | - | -
RXN0-2601_REVERSE | a DNA containing a apyrimidinic site: -> a damaged DNA pyrimidine: | CCO-CYTOSOL | - | - | -
ALLIIN-LYASE-RXN: L-cysteine sulfoxide lyase | an S-alkyl-L-cysteine S-oxide: <-> an S-alkylsulfenate: + 2-aminoacrylate: C3H4NO2 | CCO-CYTOSOL | - | - | -
ALLIIN-LYASE-RXN_REVERSE | an S-alkylsulfenate: + 2-aminoacrylate: C3H4NO2 -> an S-alkyl-L-cysteine S-oxide: | CCO-CYTOSOL | - | - | -
UDP-GLUCOSAMINE-EPIMERASE-RXN: UDPglucosamine 4-epimerase | UDP-D-glucosamine: C15H24N3O16P2 <-> UDP-D-galactosamine: C15H24N3O16P2 | CCO-CYTOSOL | - | - | -
UDP-GLUCOSAMINE-EPIMERASE-RXN_REVERSE | UDP-D-galactosamine: C15H24N3O16P2 -> UDP-D-glucosamine: C15H24N3O16P2 | CCO-CYTOSOL | - | - | -
_5.1.3.23-RXN: 5.1.3.23-RXN | UDP-2,3-diacetamido-2,3-dideoxy-alpha-D-glucuronate: C19H25N4O18P2 <-> UDP-2,3-diacetamido-2,3-dideoxy-alpha-D-mannuronic acid: C19H25N4O18P2 | CCO-CYTOSOL | - | - | -
_5.1.3.23-RXN_REVERSE: 5.1.3.23-RXN_REVERSE | UDP-2,3-diacetamido-2,3-dideoxy-alpha-D-mannuronic acid: C19H25N4O18P2 -> UDP-2,3-diacetamido-2,3-dideoxy-alpha-D-glucuronate: C19H25N4O18P2 | CCO-CYTOSOL | - | - | -
RXN0-5329: N-acetyl-alpha-neuraminate 2-epimerase | N-acetyl-alpha-neuraminate: C11H18NO9 <-> N-acetyl-beta-neuraminate: C11H18NO9 | CCO-CYTOSOL | - | - | -
RXN0-5329_REVERSE | N-acetyl-beta-neuraminate: C11H18NO9 -> N-acetyl-alpha-neuraminate: C11H18NO9 | CCO-CYTOSOL | - | - | -
_5.1.99.4-RXN: 5.1.99.4-RXN | a (2S)-2-methylacyl-CoA: <-> a (2R)-2-methylacyl-CoA: | CCO-CYTOSOL | - | - | -
_5.1.99.4-RXN_REVERSE: 5.1.99.4-RXN_REVERSE | a (2R)-2-methylacyl-CoA: -> a (2S)-2-methylacyl-CoA: | CCO-CYTOSOL | - | - | -
RXN-9781: 5'-monosubstituted-hydantoin racemase | a D-5-monosubstituted hydantoin: <-> an L-5-monosubstituted hydantoin: | CCO-CYTOSOL | - | - | -
RXN-9781_REVERSE | an L-5-monosubstituted hydantoin: -> a D-5-monosubstituted hydantoin: | CCO-CYTOSOL | - | - | -
PEPTIDYLPROLYL-ISOMERASE-RXN[CCO-CYTOSOL]-CPD-8624//CPD-8625.32. | peptidylproline (omega = 180): <-> peptidylproline (omega = 0): | CCO-CYTOSOL | - | - | -
PEPTIDYLPROLYL-ISOMERASE-RXN[CCO-CYTOSOL]-CPD-8624//CPD-8625.32._REVERSE | peptidylproline (omega = 0): -> peptidylproline (omega = 180): | CCO-CYTOSOL | - | - | -
PEPTIDYLPROLYL-ISOMERASE-RXN[CCO-PERI-BAC]-CPD-8624//CPD-8625.33. | peptidylproline (omega = 180): <-> peptidylproline (omega = 0): | CCO-PERI-BAC | - | - | -
PEPTIDYLPROLYL-ISOMERASE-RXN[CCO-PERI-BAC]-CPD-8624//CPD-8625.33._REVERSE | peptidylproline (omega = 0): -> peptidylproline (omega = 180): | CCO-PERI-BAC | - | - | -
FURYLFURAMIDE-ISOMERASE-RXN: (E)-2-(2-Furyl)-3-(5-nitro-2-furyl)acrylamide cis-trans-isomerase | (E)-2-(2-furyl)-3-(5-nitro-2-furyl)acrylamide: C11H8N2O5 <-> (Z)-2-(2-furyl)-3-(5-nitro-2-furyl)acrylamide: C11H8N2O5 | CCO-CYTOSOL | - | - | -
FURYLFURAMIDE-ISOMERASE-RXN_REVERSE | (Z)-2-(2-furyl)-3-(5-nitro-2-furyl)acrylamide: C11H8N2O5 -> (E)-2-(2-furyl)-3-(5-nitro-2-furyl)acrylamide: C11H8N2O5 | CCO-CYTOSOL | - | - | -
CORTICOSTEROID-SIDE-CHAIN-ISOMERASE-RXN: 11-Deoxycorticosterone ketol-isomerase | 11-deoxycorticosterone: C21H30O3 <-> 20-hydroxy-3-oxopregn-4-en-21-al: C21H30O3 | CCO-CYTOSOL | - | - | -
CORTICOSTEROID-SIDE-CHAIN-ISOMERASE-RXN_REVERSE | 20-hydroxy-3-oxopregn-4-en-21-al: C21H30O3 -> 11-deoxycorticosterone: C21H30O3 | CCO-CYTOSOL | - | - | -
RXN-12354 | 4-oxalocrotonate: C6H4O5 <-> (3E)-2-oxohex-3-enedioate: C6H4O5 | CCO-CYTOSOL | - | - | -
RXN-12354_REVERSE | (3E)-2-oxohex-3-enedioate: C6H4O5 -> 4-oxalocrotonate: C6H4O5 | CCO-CYTOSOL | - | - | -
RXN-4283 | 24(25)-dihydrocycloartenol: C30H52O <-> 4alpha,14alpha-dimethyl-cholesta-8-enol: C29H50O | CCO-CYTOSOL | - | - | -
RXN-4283_REVERSE | 4alpha,14alpha-dimethyl-cholesta-8-enol: C29H50O -> 24(25)-dihydrocycloartenol: C30H52O | CCO-CYTOSOL | - | - | -
PROSTAGLANDIN-A1-DELTA-ISOMERASE-RXN: rxn03138 | (13E)-(15S)-15-hydroxy-9-oxoprosta-10,13-dienoate: C20H31O4 <-> (13E)-(15S)-15-hydroxy-9-oxoprosta-11,13-dienoate: C20H31O4 | CCO-CYTOSOL | - | - | -
PROSTAGLANDIN-A1-DELTA-ISOMERASE-RXN_REVERSE | (13E)-(15S)-15-hydroxy-9-oxoprosta-11,13-dienoate: C20H31O4 -> (13E)-(15S)-15-hydroxy-9-oxoprosta-10,13-dienoate: C20H31O4 | CCO-CYTOSOL | - | - | -
_5.3.3.13-RXN: 5.3.3.13-RXN | eicosapentaenoate: C20H29O2 <-> (5Z,7E,9E,14Z,17Z) eicosapentaenoate: C20H29O2 | CCO-CYTOSOL | - | - | -
_5.3.3.13-RXN_REVERSE: 5.3.3.13-RXN_REVERSE | (5Z,7E,9E,14Z,17Z) eicosapentaenoate: C20H29O2 -> eicosapentaenoate: C20H29O2 | CCO-CYTOSOL | - | - | -
_5.3.3.14-RXN: 5.3.3.14-RXN | a trans-delta2-decenoyl-[acp]: <-> a cis-delta3-decenoyl-[acp]: | CCO-CYTOSOL | - | - | -
_5.3.3.14-RXN_REVERSE: 5.3.3.14-RXN_REVERSE | a cis-delta3-decenoyl-[acp]: -> a trans-delta2-decenoyl-[acp]: | CCO-CYTOSOL | - | - | -
STEROID-DELTA-ISOMERASE-RXN: 3-oxosteroid delta5-delta4-isomerase | a 3-oxo-delta5-steroid: <-> a 3-oxo-delta4-steroid: | CCO-CYTOSOL | - | - | -
STEROID-DELTA-ISOMERASE-RXN_REVERSE | a 3-oxo-delta4-steroid: -> a 3-oxo-delta5-steroid: | CCO-CYTOSOL | - | - | -
ISOPIPERITENONE-DELTA-ISOMERASE-RXN: isopiperitenone delta-isomerase | (-)-isopiperitenone: C10H14O <-> piperitenone: C10H14O | CCO-CYTOSOL | - | - | -
ISOPIPERITENONE-DELTA-ISOMERASE-RXN_REVERSE | piperitenone: C10H14O -> (-)-isopiperitenone: C10H14O | CCO-CYTOSOL | - | - | -
_5.3.4.1-RXN[CCO-PERI-BAC]-Proteins-with-incorrect-disulfides//Proteins-with-correct-disulfides.83.: 5.3.4.1-RXN[CCO-PERI-BAC]-Proteins-with-incorrect-disulfides//Proteins-with-correct-disulfides.83. | a protein with incorrect disulfide bonds: <-> a protein with correct disulfide bonds: | CCO-PERI-BAC | - | - | -
_5.3.4.1-RXN[CCO-PERI-BAC]-Proteins-with-incorrect-disulfides//Proteins-with-correct-disulfides.83._REVERSE: 5.3.4.1-RXN[CCO-PERI-BAC]-Proteins-with-incorrect-disulfides//Proteins-with-correct-disulfides.83._REVERSE | a protein with correct disulfide bonds: -> a protein with incorrect disulfide bonds: | CCO-PERI-BAC | - | - | -
_5.3.4.1-RXN[CCO-CYTOSOL]-Proteins-with-incorrect-disulfides//Proteins-with-correct-disulfides.82.: 5.3.4.1-RXN[CCO-CYTOSOL]-Proteins-with-incorrect-disulfides//Proteins-with-correct-disulfides.82. | a protein with incorrect disulfide bonds: <-> a protein with correct disulfide bonds: | CCO-CYTOSOL | - | - | -
_5.3.4.1-RXN[CCO-CYTOSOL]-Proteins-with-incorrect-disulfides//Proteins-with-correct-disulfides.82._REVERSE: 5.3.4.1-RXN[CCO-CYTOSOL]-Proteins-with-incorrect-disulfides//Proteins-with-correct-disulfides.82._REVERSE | a protein with correct disulfide bonds: -> a protein with incorrect disulfide bonds: | CCO-CYTOSOL | - | - | -
_5.4.4.3-RXN: 5.4.4.3-RXN | 3-hydroxyaminophenol: C6H7NO2 <-> aminohydroquinone: C6H7NO2 | CCO-CYTOSOL | - | - | -
_5.4.4.3-RXN_REVERSE: 5.4.4.3-RXN_REVERSE | aminohydroquinone: C6H7NO2 -> 3-hydroxyaminophenol: C6H7NO2 | CCO-CYTOSOL | - | - | -
RXN-11055 | 2-aceto-2-hydroxy-butanoate: C6H9O4 <-> 2-keto-3-hydroxy-3-methylvalerate: C6H9O4 | CCO-CYTOSOL | - | - | -
RXN-11055_REVERSE | 2-keto-3-hydroxy-3-methylvalerate: C6H9O4 -> 2-aceto-2-hydroxy-butanoate: C6H9O4 | CCO-CYTOSOL | - | - | -
RXN-11552: Os03g0599800 protein | UDP-beta-L-arabinofuranose: C14H20N2O16P2 <-> UDP-beta-L-arabinopyranose: C14H20N2O16P2 | CCO-CYTOSOL | - | - | -
RXN-11552_REVERSE | UDP-beta-L-arabinopyranose: C14H20N2O16P2 -> UDP-beta-L-arabinofuranose: C14H20N2O16P2 | CCO-CYTOSOL | - | - | -
RXN-12497: Pus2 | mitochondrial tRNA uridine 27/28: <-> mitochondrial tRNA pseudouridine 27/28: | CCO-CYTOSOL | - | - | -
RXN-12497_REVERSE | mitochondrial tRNA pseudouridine 27/28: -> mitochondrial tRNA uridine 27/28: | CCO-CYTOSOL | - | - | -
RXN-12498: 21S rRNA pseudouridine2819 synthase | 21S rRNA uridine2819: <-> 21S rRNA pseudouridine 2819: | CCO-CYTOSOL | - | - | -
RXN-12498_REVERSE | 21S rRNA pseudouridine 2819: -> 21S rRNA uridine2819: | CCO-CYTOSOL | - | - | -
RXN-12499: Pus6p | tRNA uridine31: <-> tRNA pseudouridine31: | CCO-CYTOSOL | - | - | -
RXN-12499_REVERSE | tRNA pseudouridine31: -> tRNA uridine31: | CCO-CYTOSOL | - | - | -
RXN-12727: Deg1 | a tRNA uridine38/39: <-> a tRNA pseudouridine38/39: | CCO-CYTOSOL | - | - | -
RXN-12727_REVERSE | a tRNA pseudouridine38/39: -> a tRNA uridine38/39: | CCO-CYTOSOL | - | - | -
RXN-11839: Pus10 | a tRNA uridine55: <-> a tRNA pseudouridine55: | CCO-CYTOSOL | - | - | -
RXN-11839_REVERSE | a tRNA pseudouridine55: -> a tRNA uridine55: | CCO-CYTOSOL | - | - | -
RXN-11840: TruC | a tRNA uridine65: <-> a tRNA pseudouridine65: | CCO-CYTOSOL | - | - | -
RXN-11840_REVERSE | a tRNA pseudouridine65: -> a tRNA uridine65: | CCO-CYTOSOL | - | - | -
RXN-11841: Pus7 protein | a tRNA uridine13: <-> a tRNA pseudouridine13: | CCO-CYTOSOL | - | - | -
RXN-11841_REVERSE | a tRNA pseudouridine13: -> a tRNA uridine13: | CCO-CYTOSOL | - | - | -
_2-ACETOLACTATE-MUTASE-RXN: 2-ACETOLACTATE-MUTASE-RXN | (S)-2-acetolactate: C5H7O4 <-> 3-hydroxy-3-methyl-2-oxobutanoate: C5H7O4 | CCO-CYTOSOL | - | - | -
_2-ACETOLACTATE-MUTASE-RXN_REVERSE: 2-ACETOLACTATE-MUTASE-RXN_REVERSE | 3-hydroxy-3-methyl-2-oxobutanoate: C5H7O4 -> (S)-2-acetolactate: C5H7O4 | CCO-CYTOSOL | - | - | -
RXN-12495: CrtL-e | a carotenoid psi-end group: <-> a carotenoid epsilon-end group: | CCO-CYTOSOL | - | - | -
RXN-12495_REVERSE | a carotenoid epsilon-end group: -> a carotenoid psi-end group: | CCO-CYTOSOL | - | - | -
RXN-12496: CrtL | a carotenoid psi-end group: <-> a carotenoid beta-end group: | CCO-CYTOSOL | - | - | -
RXN-12496_REVERSE | a carotenoid beta-end group: -> a carotenoid psi-end group: | CCO-CYTOSOL | - | - | -
THIOCYANATE-ISOMERASE-RXN: Benzyl-thiocyanate isomerase | benzylisothiocyanate: C8H7NS <-> benzyl thiocyanate: C8H7NS | CCO-CYTOSOL | - | - | -
THIOCYANATE-ISOMERASE-RXN_REVERSE | benzyl thiocyanate: C8H7NS -> benzylisothiocyanate: C8H7NS | CCO-CYTOSOL | - | - | -
RXN-9790 | a ThiS-ThiI acyl-disulfide: + a ThiF protein: <-> a ThiS-ThiF acyl-disulfide: + a ThiI sulfur-carrier protein: | CCO-CYTOSOL | - | - | -
RXN-9790_REVERSE | a ThiI sulfur-carrier protein: + a ThiS-ThiF acyl-disulfide: -> a ThiS-ThiI acyl-disulfide: + a ThiF protein: | CCO-CYTOSOL | - | - | -
RXN0-6566 | a 2+,3+-cyclic-phosphate-terminated RNA: + a 5+-hydroxyl terminated RNA: -> a ligated RNA: | CCO-CYTOSOL | - | - | -
DISULFOXRED-RXN[CCO-CYTOSOL]-Protein-Red-Disulfides//Protein-Ox-Disulfides.59. | a protein with reduced sulfide groups: <-> a protein with oxidized disulfide bonds: | CCO-CYTOSOL | - | - | -
DSBBPROT-RXN: DISULFOXRED-RXN | a protein with oxidized disulfide bonds: <-> a protein with reduced sulfide groups: | CCO-CYTOSOL | - | - | -
DSBBPROT-RXN_REVERSE | a protein with reduced sulfide groups: -> a protein with oxidized disulfide bonds: | CCO-CYTOSOL | - | - | -
DISULFOXRED-RXN[CCO-CYTOSOL]-Protein-Red-Disulfides//Protein-Ox-Disulfides.59._REVERSE | a protein with oxidized disulfide bonds: -> a protein with reduced sulfide groups: | CCO-CYTOSOL | - | - | -
DISULFOXRED-RXN[CCO-PERI-BAC]-Protein-Red-Disulfides//Protein-Ox-Disulfides.60. | a protein with reduced sulfide groups: <-> a protein with oxidized disulfide bonds: | CCO-PERI-BAC | - | - | -
DISULFOXRED-RXN[CCO-PERI-BAC]-Protein-Red-Disulfides//Protein-Ox-Disulfides.60._REVERSE | a protein with oxidized disulfide bonds: -> a protein with reduced sulfide groups: | CCO-PERI-BAC | - | - | -
EICOMP-RXN | an inactive lactyl-CoA dehydratase: <-> a lactyl-CoA dehydratase: | CCO-CYTOSOL | - | - | -
EICOMP-RXN_REVERSE | a lactyl-CoA dehydratase: -> an inactive lactyl-CoA dehydratase: | CCO-CYTOSOL | - | - | -
RXN0-20_REVERSE | a diacylglycerol prolipoprotein: + sn-glycerol-1-phosphate: C3H7O6P -> a prolipoprotein: + an L-1-phosphatidyl-glycerol: | CCO-CYTOSOL | - | - | -
RXN-4286_REVERSE | lophenol: C28H48O -> 4alpha-methyl-cholesta-8-enol: C28H48O | CCO-CYTOSOL | - | - | -
PROSTAGLANDIN-E-SYNTHASE-RXN_REVERSE | prostaglandin E2: C20H31O5 -> prostaglandin-H2: C20H31O5 | CCO-CYTOSOL | - | - | -
RXN-8529_REVERSE | (2Z)-5-oxohex-2-enedioate: C6H4O5 -> (2Z,4E)-5-hydroxyhexa-2,4-dienedioate: C6H4O5 | CCO-CYTOSOL | - | - | -
NUCLEOSIDE-DEOXYRIBOSYLTRANSFERASE-RXN_REVERSE | a 2-deoxy-D-ribosyl-base: + a nucleobase: -> a 2-deoxy-D-ribosyl-base: + a nucleobase: | CCO-CYTOSOL | - | - | -
NUCLEOSIDE-RIBOSYLTRANSFERASE-RXN_REVERSE | a nucleobase: + a D-ribosyl-base: -> a nucleobase: + a D-ribosyl-base: | CCO-CYTOSOL | - | - | -
AQUACOBALAMIN-REDUCTASE-RXN_REVERSE | 2 aquacob(III)alamin: C62H90N13O15PCo + NADH: C21H27N7O14P2 -> 2 cob(II) alamin: C62H88N13O14PCo + NAD+: C21H26N7O14P2 | CCO-CYTOSOL | - | - | -
DAPASYN-RXN_REVERSE | 7,8-diaminopelargonate: C9H21N2O2 + S-adenosyl-4-methylthio-2-oxobutanoate: C15H19N5O6S -> 7-keto-8-aminopelargonate: C9H17NO3 + S-adenosyl-L-methionine: C15H23N6O5S | CCO-CYTOSOL | - | - | -